One subsystem of AGORA2 Bifidobacterium longum subsp longum 1 6B, a genome-scale metabolic model of Bifidobacterium longum subsp longum 1 6B, version 2.01: 7 reactions and 1 gene.

1. Ferrochelatase, Cytosol
   Fe2+ + Protoporphyrin => 2 H+ + Protoheme  (cytosol)
   MetaNetX MNXR70157

2. glutamate-1-semialdehyde aminotransferase, EC 5.4.3.8
   L-Glutamate 1-semialdehyde <=> 5-Amino-4-oxopentanoate  (cytosol)
   MetaNetX MNXR2422

3. Porphobilinogen Synthase, EC 4.2.1.24
   2 5-Amino-4-oxopentanoate => 2 H2O + H+ + Porphobilinogen  (cytosol)
   Rhea 24067; KEGG R00036; MetaNetX MNXR103095

4. Hydroxymethylbilane Synthase, EC 2.5.1.61, 4.3.1.8
   H2O + 4 Porphobilinogen => Hydroxymethylbilane + 4 Ammonium  (cytosol)
   Rhea 13188; KEGG R00084; MetaNetX MNXR100658

5. Uroporphyrinogen-Iii Synthase, EC 4.2.1.75
   Hydroxymethylbilane => H2O + Uroporphyrinogen III  (cytosol)
   KEGG R03165; MetaNetX MNXR105139

6. Uroporphyrinogen Decarboxylase (Uroporphyrinogen Iii), EC 4.1.1.37
   4 H+ + Uroporphyrinogen III => 4 CO2 + Coproporphyrinogen III  (cytosol)
   KEGG R03197; MetaNetX MNXR105140

7. Coproporphyrinogen Oxidase (O2 Required), EC 1.3.3.3
   Coproporphyrinogen III + 2 H+ + O2 => 2 CO2 + 2 H2O + Protoporphyrinogen IX  (cytosol)
   Genes: HMPREF1313_RS07370
   Rhea 18260; KEGG R03220; MetaNetX MNXR96880

Subsystem: Heme synthesis